Renz2020 - GEM of Human alveolar macrophage with SARS-CoV-2 (MSBIDynamics/HMPV-Host-VBOF): EICOSANOID METABOLISM
Organism: an organism or community that the file does not name
21 reactions.
The model file names no subsystems; reactions are grouped by the subsystem or pathway that their identifiers have in BiGG, VMH, KEGG or MetaCyc, so a group may be only a fragment of its pathway.

reaction | equation | compartment | EC | gene rule | PMID
Arachidonate 12-lipoxygenase | Arachidonic acid + O2 -> 12-Hydroperoxyeicosa-5,8,10,14-tetraenoate | cytoplasm | - | - | -
Arachidonate 12-lipoxygenase R | Arachidonic acid + O2 -> 12R-Hydroperoxyeicosatetraenoate | cytoplasm | 1.13.11.- | - | -
Arachidonate 15-lipoxygenase | Arachidonic acid + O2 -> 15-Hydroperoxyeicosatetraenoic acid | cytoplasm | 1.13.11.33 | - | -
Arachidonate 5-lipoxygenase | Arachidonic acid + O2 -> 5-Hydroperoxy-6-trans-8,11,14-cis-eicosatetraenoate | cytoplasm | 1.13.11.34 | - | -
Arachidonate 5-lipoxygenase | 5-Hydroperoxy-6-trans-8,11,14-cis-eicosatetraenoate -> H2O + Leukotriene A4 cytosol | cytoplasm | 1.13.11.34 | - | -
Leukotriene A-4 hydrolase | H2O + Leukotriene A4 cytosol -> Leukotriene B4(1-) | cytoplasm | 3.3.2.6 | - | -
Carbonyl reductase [NADPH] 1 | H+ + Nicotinamide adenine dinucleotide phosphate - reduced + (13E)-11alpha-Hydroxy-9,15-dioxoprost-13-enoate -> Nicotinamide adenine dinucleotide phosphate + Prostaglandin E1 | cytoplasm | 1.1.1.197 | - | -
Carbonyl reductase [NADPH] 1 | H+ + Nicotinamide adenine dinucleotide phosphate - reduced + Prostaglandin E2 -> Nicotinamide adenine dinucleotide phosphate + Prostaglandin F2alpha | cytoplasm | 1.1.1.189 | - | -
Leukotriene C4 carboxypeptidase | H2O + Leukotriene C4 ER <-> Glycine + Leukotriene F4 cytosol | cytoplasm | - | - | -
Leukotriene D4 dipeptidase | H2O + Leukotriene D4 ER <-> Glycine + Leukotriene E4 cytosol | cytoplasm | 3.4.14.6 | - | -
Gamma-glutamyltransferase | glu-L + Leukotriene E4 cytosol <-> H2O + Leukotriene F4 cytosol | cytoplasm | 2.3.2.- | - | -
Leukotriene C4 synthase | Reduced glutathione + Leukotriene A4 cytosol -> Leukotriene C4 ER | endoplasmic_reticulum | 4.4.1.20 | - | -
Gamma-glutamyltransferase 5 | H2O + Leukotriene C4 ER <-> glu-L + Leukotriene D4 ER | endoplasmic_reticulum | 3.4.19.14 | - | -
Cytochrome p450 4F12/4F2 | H+ + Leukotriene B4(1-) + Nicotinamide adenine dinucleotide phosphate - reduced + O2 -> H2O + W-hydroxyl leukotriene B4 + Nicotinamide adenine dinucleotide phosphate | endoplasmic_reticulum | - | - | -
Prostaglandin G/H synthase | Arachidonic acid + H+ + Nicotinamide adenine dinucleotide phosphate - reduced + 2 O2 -> H2O + Nicotinamide adenine dinucleotide phosphate + Prostaglandin H2 | cytoplasm | - | - | -
Prostaglandin-H2 D-isomerase [Precursor] | Prostaglandin H2 <-> Prostaglandin D2 | cytoplasm | 5.3.99.2 | - | -
Prostaglandin G/H synthase | Arachidonic acid + H+ + Nicotinamide adenine dinucleotide phosphate - reduced + 2 O2 -> H2O + Nicotinamide adenine dinucleotide phosphate + Prostaglandin H2 | endoplasmic_reticulum | - | - | -
Prostaglandin-H2 D-isomerase [Precursor] | Prostaglandin H2 <-> Prostaglandin D2 | endoplasmic_reticulum | 5.3.99.2 | - | -
Prostaglandin E synthase | Prostaglandin H2 <-> Prostaglandin E2 | endoplasmic_reticulum | 5.3.99.3 | - | -
Prostaglandin I2 synthase | Prostaglandin H2 <-> Prostaglandin I2 | endoplasmic_reticulum | 5.3.99.4 | - | -
Thromboxane-A synthase | Prostaglandin H2 -> Thromboxane A2 | endoplasmic_reticulum | 5.3.99.5 | - | -